# Two-component system - Buchnera aphidicola (Aphis glycines)
KEGG pathway baph02020
Organism: Buchnera aphidicola (Aphis glycines) (Prokaryotes > Bacteria > Enterobacteria > Buchnera)
Projected from a reference pathway through KEGG orthologs, so not all of it need apply to this organism.
Class: Environmental Information Processing > Signal transduction

## Genes
IX46_01470: multidrug DMT transporter permease [K07790]
IX46_01850: porin [K09476]
IX46_01190: serine endoprotease [K04771; EC 3.4.21.107]
dnaA (IX46_00060): chromosomal replication initiation protein [K02313]
IX46_02080: carbon storage regulator [K03563]
